2-Acyl-sn-glycero-3-phosphoglycerol (N-C14:0) metabolism (SMP0685755)

Organism: Klebsiella variicola
Category: Metabolite Pathway / Metabolic
Propagated by homology from SMP0653532

Description:
The metabolism of 1-Acyl-sn-glycero-3-phosphoethanolamine compounds represents a tightly coordinated sequence of biosynthetic and degradative processes that connect lipid metabolism with central carbon pathways such as glycolysis. The pathway typically begins with the formation of glycerol 3-phosphate, generated through the NADPH-dependent reduction of dihydroxyacetone phosphate (DHAP) by glycerol-3-phosphate dehydrogenase, linking the lipid pathway to glycolytic intermediates. This glycerol 3-phosphate then serves as a foundational scaffold for phospholipid biosynthesis. In the first acylation step, glycerol-3-phosphate acyltransferase transfers an acyl group from a corresponding acyl-CoA (such as lauroyl-, myristoyl-, or palmitoyl-CoA) to the sn-1 position, producing a lysophosphatidic acid (LysoPA) species. A second acyl chain, typically unsaturated, is added at the sn-2 position by 1-acylglycerol-3-phosphate O-acyltransferase, forming a fully acylated phosphatidic acid (PA). This PA is then activated by CDP-diglyceride synthetase using cytidine triphosphate (CTP) to yield CDP-diacylglycerol (CDP-DG), a key intermediate in the biosynthesis of phospholipids. Through the action of phosphatidylserine synthase, L-serine is incorporated to form phosphatidylserine (PS), which is subsequently decarboxylated by phosphatidylserine decarboxylase to produce phosphatidylethanolamine (PE). This PE can then undergo N-acylation of its ethanolamine headgroup, catalyzed by phospholipase A1, which transfers an additional acyl group (often saturated) from an acyl-CoA to form 1-Acyl-sn-glycero-3-phosphoethanolamine (N-acyl-PE). At this point, the N-acyl-PE molecule may function as a membrane-associated signaling or structural lipid. However, it can also be routed back into central metabolism. Glycerophosphoryl diester phosphodiesterase hydrolyzes the compound to yield 1-acyl-sn-glycerol 3-phosphate, ethanolamine, and a proton. The liberated ethanolamine is further catabolized by ethanolamine ammonia-lyase, which converts it into acetaldehyde and ammonia. Acetaldehyde is then oxidized by acetaldehyde dehydrogenase in the presence of NAD⁺ and Coenzyme A to form acetyl-CoA, a core metabolic intermediate that feeds directly into the TCA cycle or glycolysis via the acetyl-CoA.